JX_bin_40_pep (JianfengLiu1/Biohydrogen_GEMs_iMeta): Citric Acid Cycle
Organism: an organism or community that the file does not name
4 reactions and 4 genes.
The model file names no subsystems; reactions are grouped by the subsystem or pathway that their identifiers have in BiGG, VMH, KEGG or MetaCyc, so a group may be only a fragment of its pathway.

- 2-Oxoglutarate + CoA + NAD+ => CO2 + NADH + Succinyl-CoA in the cytosol. 2-Oxogluterate dehydrogenase (EC 1.2.1.52, 1.2.4.2, 1.8.1.4, 2.3.1.61), encoded by JX_bin_40_GM000227. Rhea 27786, 27787; KEGG R08549; MetaNetX MNXR95655.
- L-Malate + NAD+ <=> H+ + NADH + Oxaloacetate in the cytosol. Malate dehydrogenase (EC 1.1.1.299, 1.1.1.37), encoded by JX_bin_40_GM000582. Rhea 21432, 21433; KEGG R00342; MetaNetX MNXR101439.
- Acetyl-CoA + H2O + Oxaloacetate => Citrate + CoA + H+ in the cytosol. Citrate synthase (EC 2.3.3.1, 2.3.3.16, 2.3.3.3), encoded by JX_bin_40_GM000549. Rhea 16845, 16846; KEGG R00351; MetaNetX MNXR96920.
- FADH2 + Fumarate => FAD + Succinate in the cytosol. Succinate dehydrogenase (EC 1.3.5.1), encoded by JX_bin_40_GM000438. Rhea 30343, 30344; KEGG R00408; MetaNetX MNXR99636.